Pathway: Valine, leucine and isoleucine degradation - Chlamydia pecorum P787
KEGG pathway cpec00280
Organism: Chlamydia pecorum P787 (Prokaryotes > Bacteria > Chlamydiota > Chlamydia)
The steps and any description are KEGG's general ones. This genome's genes are matched to them by orthology.
Class: Metabolism > Amino acid metabolism

[Reactions]
- 4-Methyl-2-oxopentanoate + Thiamin diphosphate => 3-Methyl-1-hydroxybutyl-ThPP. 4-Methyl-2-oxopentanoate + Thiamin diphosphate <=> 3-Methyl-1-hydroxybutyl-ThPP + CO2 (R07601, EC 1.2.4.4). Catalysed by 2-oxoisovalerate dehydrogenase E1 component: CPE3_0322.
- 3-Methyl-1-hydroxybutyl-ThPP + Enzyme N6-(lipoyl)lysine <=> [Dihydrolipoyllysine-residue (2-methylpropanoyl)transferase] S-(3-methylbutanoyl)dihydrolipoyllysine + Thiamin diphosphate (R07602, EC 1.2.4.4). Catalysed by 2-oxoisovalerate dehydrogenase E1 component: CPE3_0322.
- Enzyme N6-(dihydrolipoyl)lysine => Enzyme N6-(lipoyl)lysine. Enzyme N6-(dihydrolipoyl)lysine + NAD+ <=> Enzyme N6-(lipoyl)lysine + NADH + H+ (R07618, EC 1.8.1.4). Catalysed by dihydrolipoyl dehydrogenase: lpdA (CPE3_0893).
- L-Leucine <=> 4-Methyl-2-oxopentanoate. L-Leucine + H2O + NAD+ <=> 4-Methyl-2-oxopentanoate + Ammonia + NADH + H+ (R01088, EC 1.4.1.9). Catalysed by leucine dehydrogenase: CPE3_0805.
- 3-Methyl-2-oxobutanoic acid + Thiamin diphosphate => 2-Methyl-1-hydroxypropyl-ThPP. 3-Methyl-2-oxobutanoic acid + Thiamin diphosphate <=> 2-Methyl-1-hydroxypropyl-ThPP + CO2 (R07599, EC 1.2.4.4). Catalysed by 2-oxoisovalerate dehydrogenase E1 component: CPE3_0322.
- 2-Methyl-1-hydroxypropyl-ThPP + Enzyme N6-(lipoyl)lysine <=> [Dihydrolipoyllysine-residue (2-methylpropanoyl)transferase] S-(2-methylpropanoyl)dihydrolipoyllysine + Thiamin diphosphate (R07600, EC 1.2.4.4). Catalysed by 2-oxoisovalerate dehydrogenase E1 component: CPE3_0322.
- (S)-3-Methyl-2-oxopentanoic acid + Thiamin diphosphate => 2-Methyl-1-hydroxybutyl-ThPP. (S)-3-Methyl-2-oxopentanoic acid + Thiamin diphosphate <=> 2-Methyl-1-hydroxybutyl-ThPP + CO2 (R07603, EC 1.2.4.4). Catalysed by 2-oxoisovalerate dehydrogenase E1 component: CPE3_0322.
- Enzyme N6-(lipoyl)lysine + 2-Methyl-1-hydroxybutyl-ThPP => [Dihydrolipoyllysine-residue (2-methylpropanoyl)transferase] S-(2-methylbutanoyl)dihydrolipoyllysine + Thiamin diphosphate. 2-Methyl-1-hydroxybutyl-ThPP + Enzyme N6-(lipoyl)lysine <=> [Dihydrolipoyllysine-residue (2-methylpropanoyl)transferase] S-(2-methylbutanoyl)dihydrolipoyllysine + Thiamin diphosphate (R07604, EC 1.2.4.4). Catalysed by 2-oxoisovalerate dehydrogenase E1 component: CPE3_0322.
- L-Valine <=> 3-Methyl-2-oxobutanoic acid. L-Valine + H2O + NAD+ <=> 3-Methyl-2-oxobutanoic acid + Ammonia + NADH + H+ (R01434, EC 1.4.1.9). Catalysed by leucine dehydrogenase: CPE3_0805.
